Exchange and demand reactions in Salinivirga cyanobacteriivorans
Subsystem of KBase model GCF_001443605.1, a genome-scale metabolic model of Salinivirga cyanobacteriivorans. It holds 66 reactions.

Boundary reactions, extracellular space, leaves the system: CO2; Gly-Gln; Deoxyuridine; Butyro-betaine; Vitamin B12r; Gly-Tyr; Guanosine; Deoxycytidine; Gly-Phe; Glycine; ARSENOBETAINE; Galactose; ala-L-asp-L; BET; Gly-Cys; ala-L-glu-L; Gly-Leu; Hg2+; gly-glu-L; Cytidine; Deoxyadenosine; met-L-ala-L; Ala-His; Adenosine; Deoxyinosine; Deoxyguanosine; Uridine; Gly-Met; Xylose; Choline; Thymidine; Cys-Gly; ala-L-Thr-L; crotonobetaine; Ala-Gln; Cd2+; Cbl; L-alanylglycine; Inosine; Ala-Leu; gly-pro-L; gly-asn-L; gly-asp-L; PPi; Vitamin B12; Pb.

Boundary reactions, extracellular space, both ways: Fe2+; Co2+; Zn2+; Mg; Cl-; Mn2+; fe3; D-Glucose; NH3; Na+; Phosphate; Ca2+; K+; O2; H+; H2O; Cu2+; Sulfate.

Boundary reactions, cytosol, leaves the system: glycogen(n-1); Biomass.